One subsystem of AGORA2 Escherichia coli MS 187 1, a genome-scale metabolic model of Escherichia coli MS 187 1, version 2.01: 4 reactions and 2 genes.

- Coniferaldehyde + Water + Nicotinamide adenine dinucleotide phosphate <=> Ferulate + 2 proton + Nicotinamide adenine dinucleotide phosphate - reduced in the cytosol. Coniferyl aldehyde:NADP oxidoreductase, encoded by WP_001295619.1 or HMPREF9550_RS17345.
- Coniferaldehyde + Water + Nicotinamide adenine dinucleotide <=> Ferulate + 2 proton + Nicotinamide adenine dinucleotide - reduced in the cytosol. Coniferyl aldehyde:NAD oxidoreductase, encoded by HMPREF9550_RS17345 or WP_001295619.1.
- Water + Nicotinamide adenine dinucleotide phosphate + Sinapaldehyde <=> 2 proton + Nicotinamide adenine dinucleotide phosphate - reduced + Sinapate in the cytosol. sinapoyl aldehyde:NADP oxidoreductase, encoded by HMPREF9550_RS17345 or WP_001295619.1.
- Water + Nicotinamide adenine dinucleotide + Sinapaldehyde <=> 2 proton + Nicotinamide adenine dinucleotide - reduced + Sinapate in the cytosol. sinapoyl aldehyde:NAD oxidoreductase, encoded by HMPREF9550_RS17345 or WP_001295619.1.

Genes: WP_001295619.1, HMPREF9550_RS17345

Subsystem: Phenylpropanoid biosynthesis